Salvage pathways in Saccharomyces cerevisiae
Subsystem of S. cerevisiae genome-scale model (bheavner/yeast_models), a genome-scale metabolic model of Saccharomyces cerevisiae. It holds 66 reactions.

1. Adenylate kinase cytosolic (39), EC 2.7.4.3
   AMP + ATP <=> 2 ADP  (cytoplasm)

2. Adenylate kinase cytosolic (40), EC 2.7.4.3
   AMP + GTP <=> ADP + GDP  (cytoplasm)

3. Adenylate kinase 2 (42), EC 2.7.4.3
   AMP + ATP <=> 2 ADP  (mitochondrion)

4. Adenylate kinase 2 (43), EC 2.7.4.3
   AMP + GTP <=> ADP + GDP  (mitochondrion)

5. Adenylate kinase 2 (44), EC 2.7.4.3
   AMP + ITP <=> ADP + IDP  (mitochondrion)

6. AMP deaminase (75), EC 3.5.4.6
   AMP => adenine + D-ribose 5-phosphate  (cytoplasm)

7. Adenosine deaminase (5), EC 3.5.4.4
   adenine => hypoxanthine + NH3  (cytoplasm)

8. Hypoxanthine-guanine phosphoribosyltransferase (556), EC 2.4.2.8
   5-phospho-alpha-D-ribose 1-diphosphate + hypoxanthine => IMP + diphosphate  (cytoplasm)

9. 5'-nucleotidase (1232), EC 3.1.3.5
   IMP => inosine + phosphate  (cytoplasm)

10. Purine nucleoside phosphorylase (877), EC 2.4.2.1
   D-ribose 1-phosphate + hypoxanthine <=> inosine + phosphate  (cytoplasm)

11. Inosine kinase (1189), EC 2.7.1.73
   ATP + inosine => ADP + IMP  (cytoplasm)

12. Purine nucleoside phosphorylase (874), EC 2.4.2.1
   deoxyinosine + phosphate <=> 2-deoxyribose 1-phosphate + hypoxanthine  (cytoplasm)

13. Purine nucleoside phosphorylase (875), EC 2.4.2.1
   deoxyadenosine + phosphate <=> adenine + 2-deoxyribose 1-phosphate  (cytoplasm)

14. Adenine phosphoribosyltransferase 1 (83), EC 2.4.2.7
   5-phospho-alpha-D-ribose 1-diphosphate + adenine => AMP + diphosphate  (cytoplasm)

15. Adenine phosphoribosyltransferase 2 (84), EC 2.4.2.7
   5-phospho-alpha-D-ribose 1-diphosphate + adenine => AMP + diphosphate  (cytoplasm)

16. Purine nucleoside phosphorylase (878), EC 2.4.2.1
   adenine + D-ribose 1-phosphate <=> adenosine + phosphate  (cytoplasm)

17. Adenosine deaminase (3), EC 3.5.4.4
   adenosine => inosine + NH3  (cytoplasm)

18. Uridine nucleosidase (1339), EC 3.2.2.3
   adenosine => adenine + D-ribose  (cytoplasm)

19. Adenosine kinase (1409), EC 2.7.1.20
   adenosine + ATP => ADP + AMP  (cytoplasm)

20. Purine nucleoside phosphorylase (876), EC 2.4.2.1
   deoxyguanosine + phosphate <=> 2-deoxyribose 1-phosphate + guanine  (cytoplasm)

21. Hypoxanthine-guanine phosphoribosyltransferase (557), EC 2.4.2.8
   5-phospho-alpha-D-ribose 1-diphosphate + guanine => GMP + diphosphate  (cytoplasm)

22. 5'-nucleotidase (1231), EC 3.1.3.5
   GMP => guanosine + phosphate  (cytoplasm)

23. Purine nucleoside phosphorylase (879), EC 2.4.2.1
   D-ribose 1-phosphate + guanine <=> guanosine + phosphate  (cytoplasm)

24. Guanosine kinase (1201), EC 2.7.1.73
   ATP + guanosine => ADP + GMP  (cytoplasm)

25. Uridine nucleosidase (1338), EC 3.2.2.3
   guanosine => D-ribose + guanine  (cytoplasm)

26. Ribonucleoside-diphosphate reductase large chain 1 (955), EC 1.17.4.1
   ADP + thioredoxin dithiol => dADP + thioredoxin disulfide  (cytoplasm)

27. Adenylate kinase, dAMP kinase (1177), EC 2.7.4.11
   ATP + dAMP <=> ADP + dADP  (cytoplasm)

28. Nucleoside diphosphate kinase (1425), EC 2.7.4.6
   ATP + dADP <=> ADP + dATP  (cytoplasm)

29. Ribonucleoside-diphosphate reductase large chain 1 (956), EC 1.17.4.1
   GDP + thioredoxin dithiol => dGDP + thioredoxin disulfide  (cytoplasm)

30. Nucleoside diphosphate kinase (1421), EC 2.7.4.6
   ATP + dGDP <=> ADP + dGTP  (cytoplasm)

31. Nucleoside triphosphatase (1240), EC 3.6.1.-
   dGTP => deoxyguanosine + 3 phosphate  (cytoplasm)

32. Ribonucleoside-diphosphate reductase large chain 1 (957), EC 1.17.4.1
   CDP + thioredoxin dithiol => dCDP + thioredoxin disulfide  (cytoplasm)

33. Nucleoside diphosphate kinase (1423), EC 2.7.4.6
   ATP + dCDP <=> ADP + dCTP  (cytoplasm)

34. Deoxycytidylate deaminase (222), EC 3.5.4.12
   dCTP => dUTP + NH3  (cytoplasm)

35. Nucleoside diphosphate kinase (1422), EC 2.7.4.6
   ATP + dUDP <=> ADP + dUTP  (cytoplasm)

36. Ribonucleoside-diphosphate reductase large chain 1 (958), EC 1.17.4.1
   thioredoxin dithiol + UDP => dUDP + thioredoxin disulfide  (cytoplasm)

37. Uridylate kinase (1333), EC 2.7.4.-
   ATP + dUMP <=> ADP + dUDP  (cytoplasm)

38. Ribonucleoside-diphosphate reductase large chain 2 (959), EC 1.17.4.1
   ADP + thioredoxin dithiol => dADP + thioredoxin disulfide  (cytoplasm)

39. CMP glycosylase (1223), EC 3.2.2.10
   CMP => cytosine + D-ribose 5-phosphate  (cytoplasm)

40. 5'-nucleotidase (1224), EC 3.1.3.5
   dUMP => deoxyuridine + phosphate  (cytoplasm)

41. 5'-nucleotidase (1225), EC 3.1.3.5
   dTMP => phosphate + thymidine  (cytoplasm)

42. 5'-nucleotidase (1226), EC 3.1.3.5
   dAMP => deoxyadenosine + phosphate  (cytoplasm)

43. Adenosine deaminase (4), EC 3.5.4.4
   deoxyadenosine => deoxyinosine + NH3  (cytoplasm)

44. 5'-nucleotidase (1227), EC 3.1.3.5
   dGMP => deoxyguanosine + phosphate  (cytoplasm)

45. 5'-nucleotidase (1228), EC 3.1.3.5
   dCMP => deoxycytidine + phosphate  (cytoplasm)

46. 5'-nucleotidase (1229), EC 3.1.3.5
   CMP => cytidine + phosphate  (cytoplasm)

47. 5'-nucleotidase (1230), EC 3.1.3.5
   AMP => adenosine + phosphate  (cytoplasm)

48. 5'-nucleotidase (1234), EC 3.1.3.5
   UMP => phosphate + uridine  (cytoplasm)

49. Uridine phosphorylase (1212), EC 2.4.2.3
   phosphate + uridine <=> D-ribose 1-phosphate + uracil  (cytoplasm)

50. Purine nucleoside phosphorylase (880), EC 2.4.2.1
   D-ribose 1-phosphate + xanthine <=> phosphate + xanthosine  (cytoplasm)

51. Ribonucleoside-triphosphate reductase (1235), EC 1.17.4.2
   ATP + thioredoxin dithiol => dATP + thioredoxin disulfide  (cytoplasm)

52. Ribonucleoside-triphosphate reductase (1236), EC 1.17.4.2
   GTP + thioredoxin dithiol => dGTP + thioredoxin disulfide  (cytoplasm)

53. Nucleoside triphosphatase (1239), EC 3.6.1.-
   GTP => guanosine + 3 phosphate  (cytoplasm)

54. Uridylate kinase (1332), EC 2.7.4.-
   ATP + UMP <=> ADP + UDP  (cytoplasm)

55. Xanthine phosphoribosyltransferase 1 (1357), EC 2.4.2.-
   5-phospho-alpha-D-ribose 1-diphosphate + xanthine => diphosphate + xanthosine 5'-phosphate  (cytoplasm)

56. 5'-nucleotidase (1233), EC 3.1.3.5
   xanthosine 5'-phosphate => phosphate + xanthosine  (cytoplasm)

57. Uncharacterized deaminase (1370), EC 3.5.4.-
   AMP => adenine + D-ribose 5-phosphate  (cytoplasm)

58. Uncharacterized deaminase (1405), EC 3.5.4.-
   AMP => adenine + D-ribose 5-phosphate  (cytoplasm)

59. Nucleoside diphosphate kinase (1419), EC 2.7.4.6
   ATP + UDP <=> ADP + UTP  (cytoplasm)

60. Ribonucleoside-triphosphate reductase (1238), EC 1.17.4.2
   thioredoxin dithiol + UTP => dUTP + thioredoxin disulfide  (cytoplasm)

61. Nucleoside diphosphate kinase (1420), EC 2.7.4.6
   ATP + CDP <=> ADP + CTP  (cytoplasm)

62. Ribonucleoside-triphosphate reductase (1237), EC 1.17.4.2
   CTP + thioredoxin dithiol => dCTP + thioredoxin disulfide  (cytoplasm)

63. Nucleoside diphosphate kinase (1424), EC 2.7.4.6
   ATP + dTDP <=> ADP + dTTP  (cytoplasm)

64. Nucleoside diphosphate kinase (1426), EC 2.7.4.6
   ATP + GDP <=> ADP + GTP  (cytoplasm)

65. Adenylate kinase cytosolic (41), EC 2.7.4.3
   AMP + ITP <=> ADP + IDP  (cytoplasm)

66. Nucleoside diphosphate kinase (1427), EC 2.7.4.6
   ATP + IDP <=> ADP + ITP  (cytoplasm)